Cardiolipin Biosynthesis CL(15:0/20:0/a-21:0/24:0) (SMP0662687)

Organism: Rattus norvegicus
Category: Metabolite Pathway / Metabolic
Propagated by homology from SMP0222173

Summary:
Cardiolipin (CL) is an important component of the inner mitochondrial membrane where it constitutes about 20% of the total lipid composition. It is essential for the optimal function of numerous enzymes that are involved in mitochondrial energy metabolism (Wikipedia). Cardiolipin biosynthesis occurs mainly in the mitochondria, but there also exists an alternative synthesis route for CDP-diacylglycerol that takes place in the endoplasmic reticulum. This second route may supplement this pathway. All membrane-localized enzymes are coloured dark green in the image. First, dihydroxyacetone phosphate (or glycerone phosphate) from glycolysis is used by the cytosolic enzyme glycerol-3-phosphate dehydrogenase [NAD(+)] to synthesize sn-glycerol 3-phosphate. Second, the mitochondrial outer membrane enzyme glycerol-3-phosphate acyltransferase esterifies an acyl-group to the sn-1 position of sn-glycerol 3-phosphate to form 1-acyl-sn-glycerol 3-phosphate (lysophosphatidic acid or LPA). Third, the enzyme 1-acyl-sn-glycerol-3-phosphate acyltransferase converts LPA into phosphatidic acid (PA or 1,2-diacyl-sn-glycerol 3-phosphate) by esterifying an acyl-group to the sn-2 position of the glycerol backbone. PA is then transferred to the inner mitochondrial membrane to continue cardiolipin synthesis. Fourth, magnesium-dependent phosphatidate cytidylyltransferase catalyzes the conversion of PA into CDP-diacylglycerol. Fifth, CDP-diacylglycerol--glycerol-3-phosphate 3-phosphatidyltransferase synthesizes phosphatidylglycerophosphate (PGP). Sixth, phosphatidylglycerophosphatase and protein-tyrosine phosphatase dephosphorylates PGP to form phosphatidylglycerol (PG). Last, cardiolipin synthase catalyzes the synthesis of cardiolipin by transferring a phosphatidyl group from a second CDP-diacylglycerol to PG. It requires a divalent metal cation cofactor.

References:
PMID 15057822, PMID 22673903, PMID 15489334, PMID 15632090